v4.1.2 (Halion1/dFBA-Y.lipo): Histidine metabolism
Organism: Yarrowia lipolytica
20 reactions and 11 genes.

1. aldehyde dehydrogenase (3-aminopropanal, NAD) (y000172), EC 1.2.1.3
   H2O + NAD + 3-aminopropanal => beta-alanine + 2 H+ + NADH  (cytoplasm)
   Genes: YALI0C03025g or YALI0D07942g or YALI0E00264g or YALI0F04444g
   Evidence: PMID 12586697
   Note: Reaction included due to bidirectional BLAST with S. cerevisiae gene, added by getModelFromHomology

2. aldehyde dehydrogenase (acetaldehyde, NADP) (y000173), EC 1.2.1.4
   acetaldehyde + H2O + NADP(+) => acetate + 2 H+ + NADPH  (cytoplasm)
   Genes: YALI0C03025g or YALI0D07942g or YALI0E00264g or YALI0F04444g
   Evidence: PMID 15256563
   Note: Reaction included due to orthology with S. cerevisiae gene, added by getModelFromHomology

3. aldehyde dehydrogenase (acetylaldehyde, NAD) (y000174), EC 1.2.1.5
   acetaldehyde + H2O + NAD => acetate + 2 H+ + NADH  (mitochondrion)
   Genes: YALI0C03025g or YALI0D07942g or YALI0E00264g or YALI0F04444g
   Evidence: PMID 15256563
   Note: Reaction included due to orthology with S. cerevisiae gene, added by getModelFromHomology

4. aldehyde dehydrogenase (acetylaldehyde, NADP) (y000175), EC 1.2.1.5
   acetaldehyde + H2O + NADP(+) => acetate + 2 H+ + NADPH  (mitochondrion)
   Genes: YALI0C03025g or YALI0D07942g or YALI0E00264g or YALI0F04444g
   Evidence: PMID 15256563
   Note: Reaction included due to orthology with S. cerevisiae gene, added by getModelFromHomology

5. aldehyde dehydrogenase (indole-3-acetaldehyde, NAD) (y000176), EC 1.2.1.5
   H2O + indol-3-ylacetaldehyde + NAD => 2 H+ + indole-3-acetate + NADH  (mitochondrion)
   Genes: YALI0C03025g or YALI0D07942g or YALI0E00264g or YALI0F04444g
   Note: Reaction included due to orthology with S. cerevisiae gene, added by getModelFromHomology

6. aldehyde dehydrogenase (indole-3-acetaldehyde, NADP) (y000177), EC 1.2.1.4
   H2O + indol-3-ylacetaldehyde + NADP(+) => 2 H+ + indole-3-acetate + NADPH  (cytoplasm)
   Genes: YALI0C03025g or YALI0D07942g or YALI0E00264g or YALI0F04444g
   Note: Reaction included due to orthology with S. cerevisiae gene, added by getModelFromHomology

7. aldehyde dehydrogenase (indole-3-acetaldehyde, NADP) (y000178), EC 1.2.1.5
   H2O + indol-3-ylacetaldehyde + NADP(+) => 2 H+ + indole-3-acetate + NADPH  (mitochondrion)
   Genes: YALI0C03025g or YALI0D07942g or YALI0E00264g or YALI0F04444g
   Evidence: PMID 9675847
   Note: Reaction included due to orthology with S. cerevisiae gene, added by getModelFromHomology

8. aldehyde dehydrogenase (phenylacetaldehyde, NAD) (y000185), EC 1.2.1.3
   H2O + NAD + phenylacetaldehyde => 2 H+ + NADH + phenylacetic acid  (cytoplasm)
   Genes: YALI0C03025g or YALI0D07942g or YALI0E00264g or YALI0F04444g
   Evidence: PMID 8801420
   Note: Reaction included due to bidirectional BLAST with S. cerevisiae gene, added by getModelFromHomology

9. Aminobutyraldehyde dehydrogenase (y000201), EC 1.2.1.5
   4-aminobutanal + H2O + NAD => gamma-aminobutyrate + 2 H+ + NADH  (mitochondrion)
   Genes: YALI0C03025g or YALI0D07942g or YALI0E00264g or YALI0F04444g

10. ATP phosphoribosyltransferase (y000225), EC 2.4.2.17
   ATP + PRPP => diphosphate + 5-phosphoribosyl-ATP  (cytoplasm)
   Genes: YALI0C05170g
   Note: Reaction included due to bidirectional BLAST with S. cerevisiae gene, added by getModelFromHomology

11. phosphoribosyl-ATP pyrophosphatase (y000910), EC 1.1.1.23, 3.5.4.19, 3.6.1.31
   H2O + 5-phosphoribosyl-ATP => diphosphate + H+ + 1-(5-phosphoribosyl)-5'-AMP  (cytoplasm)
   Genes: YALI0A15950g
   Note: Reaction included due to bidirectional BLAST with S. cerevisiae gene, added by getModelFromHomology

12. phosphoribosyl-AMP cyclohydrolase (y000909), EC 1.1.1.23, 3.5.4.19, 3.6.1.31
   H2O + 1-(5-phosphoribosyl)-5'-AMP => 1-(5-phospho-D-ribosyl)-5-[(5-phospho-D-ribosylamino)methylideneamino]imidazole-4-carboxamide  (cytoplasm)
   Genes: YALI0A15950g
   Evidence: PMID 7049842
   Note: Reaction included due to bidirectional BLAST with S. cerevisiae gene, added by getModelFromHomology

13. 1-(5-phosphoribosyl)-5-[(5-phosphoribosylamino)methylideneamino)imidazole-4-carboxamide isomerase (y000007), EC 5.3.1.16
   1-(5-phospho-D-ribosyl)-5-[(5-phospho-D-ribosylamino)methylideneamino]imidazole-4-carboxamide => 5-[(5-phospho-1-deoxy-D-ribulos-1-ylamino)methylideneamino]-1-(5-phospho-D-ribosyl)imidazole-4-carboxamide  (cytoplasm)
   Genes: YALI0F05192g
   Note: Reaction included due to orthology and bidirectional BLAST with S. cerevisiae gene, added by getModelFromHomology

14. Imidazole-glycerol-3-phosphate synthase (y000563), EC 2.4.2.-, 4.1.3.-
   5-[(5-phospho-1-deoxy-D-ribulos-1-ylamino)methylideneamino]-1-(5-phospho-D-ribosyl)imidazole-4-carboxamide + L-glutamine => AICAR + D-erythro-1-(imidazol-4-yl)glycerol 3-phosphate + H+ + L-glutamate  (cytoplasm)
   Genes: YALI0C07128g
   Note: Reaction included due to orthology and bidirectional BLAST with S. cerevisiae gene, added by getModelFromHomology

15. imidazoleglycerol-phosphate dehydratase (y000564), EC 4.2.1.19
   D-erythro-1-(imidazol-4-yl)glycerol 3-phosphate => 3-(imidazol-4-yl)-2-oxopropyl dihydrogen phosphate + H2O  (cytoplasm)
   Genes: YALI0E33957g
   Note: Reaction included due to orthology and bidirectional BLAST with S. cerevisiae gene, added by getModelFromHomology

16. histidinol-phosphate transaminase (y000538), EC 2.6.1.9
   3-(imidazol-4-yl)-2-oxopropyl dihydrogen phosphate + L-glutamate => 2-oxoglutarate + L-histidinol phosphate  (cytoplasm)
   Genes: YALI0E01254g
   Note: Reaction included due to orthology and bidirectional BLAST with S. cerevisiae gene, added by getModelFromHomology

17. histidinol-phosphatase (y000537), EC 3.1.3.15
   H2O + L-histidinol phosphate => phosphate + L-histidinol  (cytoplasm)
   Genes: YALI0E05049g
   Note: Identified by MENECO to produce biomass components

18. histidinol dehydrogenase (y000536), EC 1.1.1.23, 3.5.4.19, 3.6.1.31
   H2O + 2 NAD + L-histidinol => 3 H+ + L-histidine + 2 NADH  (cytoplasm)
   Genes: YALI0A15950g
   Note: Reaction included due to bidirectional BLAST with S. cerevisiae gene, added by getModelFromHomology

19. acetaldehyde dehydrogenase (y002116), EC 1.2.1.3
   acetaldehyde + H2O + NAD => acetate + H+ + NADH  (cytoplasm)
   Genes: YALI0C03025g or YALI0D07942g or YALI0E00264g or YALI0F04444g
   Note: Reaction included due to bidirectional BLAST with S. cerevisiae gene, added by getModelFromHomology

20. raffinose invertase (y004042), EC 5.3.1.16
   raffinose => D-fructose + melibiose  (extracellular)
   Genes: YALI0F05192g
   Evidence: PMID 4967422
   Note: Reaction included due to orthology and bidirectional BLAST with S. cerevisiae gene, added by getModelFromHomology

Genes: YALI0F05192g, YALI0C03025g, YALI0D07942g, YALI0E00264g, YALI0F04444g, YALI0C05170g, YALI0A15950g, YALI0E05049g, YALI0E01254g, YALI0C07128g, YALI0E33957g